Naphthalene degradation in Vibrio harveyi (strain ATCC BAA-1116 / BB120)
Subsystem of Path2Models BMID000000141415, a genome-scale metabolic model of Vibrio harveyi (strain ATCC BAA-1116 / BB120). It holds 2 reactions and 3 genes.
The model assigns no subsystems; reactions are grouped by the KEGG pathway of their KEGG reaction, so a group may be only a fragment of its pathway. Arrows are two-way because the pipeline did not curate directions.

- H(+) + NADH(2-) + 1-naphthaldehyde ⇌ (1-naphthyl)methanol + NAD(+) in the intracellular. 1-hydroxymethylnaphthalene:NAD+ oxidoreductase (EC 1.1.1.1), encoded by VIBHAR_03018 or VIBHAR_05412 or VIBHAR_06925. KEGG R06917.
- H(+) + NADH(2-) + 2-naphthaldehyde ⇌ (2-naphthyl)methanol + NAD(+) in the intracellular. (2-naphthyl)methanol:NAD+ oxidoreductase (EC 1.1.1.1, 1.1.1.90), encoded by VIBHAR_03018 or VIBHAR_05412 or VIBHAR_06925. KEGG R06927.